Pathway: Glycine, serine and threonine metabolism - Agrococcus sp. SL85
KEGG pathway agrs00260
Organism: Agrococcus sp. SL85 (Prokaryotes > Bacteria > Actinomycetota > Agrococcus)
Derived from the reference map by orthology, which does not show that the pathway is active here.
Only part of this genome's gene assignments is listed here.
Class: Metabolism > Amino acid metabolism

Serine biosynthesis, glycerate-3P => serine (module M00020, partly present):
(1) 3-Phospho-D-glycerate <=> 3-Phosphonooxypyruvate. Reaction R01513.
(2) 3-Phosphonooxypyruvate <=> O-Phospho-L-serine. O-Phospho-L-serine + 2-Oxoglutarate <=> 3-Phosphonooxypyruvate + L-Glutamate (R04173, EC 2.6.1.52). Catalysed by phosphoserine aminotransferase: serC (OVA14_01705).
(3) O-Phospho-L-serine => L-Serine. O-Phospho-L-serine + H2O <=> L-Serine + Orthophosphate (R00582, EC 3.1.3.3). Catalysed by phosphoserine phosphatase: serB (OVA14_11560).

Glycine cleavage system (module M00621, partly present):
(1) Glycine + Lipoylprotein => [Protein]-S8-aminomethyldihydrolipoyllysine + CO2. Reaction R03425.
(2) [Protein]-S8-aminomethyldihydrolipoyllysine + Tetrahydrofolate <=> Dihydrolipoylprotein + 5,10-Methylenetetrahydrofolate + Ammonia (R04125, EC 2.1.2.10). Catalysed by glycine cleavage system T protein (aminomethyltransferase): gcvT (OVA14_08885).
(3) Dihydrolipoylprotein => Lipoylprotein. Dihydrolipoylprotein + NAD+ <=> Lipoylprotein + NADH + H+ (R03815, EC 1.8.1.4). Catalysed by dihydrolipoyl dehydrogenase: lpdA (OVA14_10660).
(4) From the substrate of step 2: Glycine + Tetrahydrofolate => Ammonia + 5,10-Methylenetetrahydrofolate. Glycine + Tetrahydrofolate + NAD+ <=> 5,10-Methylenetetrahydrofolate + Ammonia + CO2 + NADH + H+ (R01221, EC 1.4.1.27). Catalysed by dihydrolipoyl dehydrogenase: lpdA; glycine cleavage system T protein (aminomethyltransferase): gcvT.

Further reactions:
- L-Homoserine => O-Phospho-L-homoserine. ATP + L-Homoserine <=> ADP + O-Phospho-L-homoserine (R01771, EC 2.7.1.39). Catalysed by homoserine kinase: thrB (OVA14_00725).
- Sarcosine => Glycine. Sarcosine + H2O + Oxygen <=> Glycine + Formaldehyde + Hydrogen peroxide (R00610, EC 1.5.3.1). Catalysed by sarcosine oxidase: solA (OVA14_03275).
- L-Serine => Pyruvate. L-Serine <=> Pyruvate + Ammonia (R00220, EC 4.3.1.19). Catalysed by threonine dehydratase: ilvA (OVA14_08070).
- L-Threonine => 2-Oxobutanoate. L-Threonine <=> 2-Oxobutanoate + Ammonia (R00996, EC 4.3.1.19). Catalysed by threonine dehydratase: ilvA.
